Microbial metabolism in diverse environments - Klebsiella oxytoca KONIH1 (part 2 of 3)
KEGG pathway kok01120
Organism: Klebsiella oxytoca KONIH1 (Prokaryotes > Bacteria > Enterobacteria > Klebsiella)
Projected from a reference pathway through KEGG orthologs, so not all of it need apply to this organism.

## Ectoine biosynthesis, aspartate => ectoine (module M00033, partly present)
Step 2: 4-Phospho-L-aspartate <=> L-Aspartate 4-semialdehyde. L-Aspartate 4-semialdehyde + Orthophosphate + NADP+ <=> 4-Phospho-L-aspartate + NADPH + H+ (R02291, EC 1.2.1.11). Catalysed by aspartate-semialdehyde dehydrogenase: KONIH1_13340, KONIH1_27260.
Step 3: L-Aspartate 4-semialdehyde <=> L-2,4-Diaminobutanoate. L-Glutamate + L-Aspartate 4-semialdehyde <=> 2-Oxoglutarate + L-2,4-Diaminobutanoate (R06977, EC 2.6.1.76). Catalysed by diaminobutyrate-2-oxoglutarate transaminase: KONIH1_14410.
Step 4: L-2,4-Diaminobutanoate <=> N(gamma)-Acetyldiaminobutyrate. Reaction R06978. No gene is listed for this step.
Step 5: N(gamma)-Acetyldiaminobutyrate <=> Ectoine. Reaction R06979. No gene is listed for this step.

## Further reactions
* Acetyl-CoA <=> Malonyl-CoA. ATP + Acetyl-CoA + HCO3- <=> ADP + Orthophosphate + Malonyl-CoA (R00742, EC 6.4.1.2). Catalysed by acetyl-CoA carboxylase, biotin carboxylase subunit: KONIH1_26610; acetyl-CoA carboxylase carboxyl transferase subunit alpha: KONIH1_05255; acetyl-CoA carboxylase carboxyl transferase subunit beta: KONIH1_20780; acetyl-CoA carboxylase biotin carboxyl carrier protein: KONIH1_26605.
* 3-Hydroxypropionyl-CoA <=> Propenoyl-CoA. 3-Hydroxypropionyl-CoA <=> Propenoyl-CoA + H2O (R03045, EC 4.2.1.17). Catalysed by enoyl-CoA hydratase: KONIH1_13515; 3-hydroxyacyl-CoA dehydrogenase / enoyl-CoA hydratase / 3-hydroxybutyryl-CoA epimerase: fadJ; 3-hydroxyacyl-CoA dehydrogenase / enoyl-CoA hydratase / 3-hydroxybutyryl-CoA epimerase / enoyl-CoA isomerase: fadB.
* Propenoyl-CoA <=> Propanoyl-CoA. Propanoyl-CoA + NADP+ <=> Propenoyl-CoA + NADPH + H+ (R00919, EC 1.3.1.-). Catalysed by acrylyl-CoA reductase (NADPH): KONIH1_25300, KONIH1_26590.
* (R)-Methylmalonyl-CoA <=> Succinyl-CoA (R00833, EC 5.4.99.2). Catalysed by methylmalonyl-CoA mutase: KONIH1_24875.
* Crotonoyl-CoA <=> (S)-3-Hydroxybutanoyl-CoA. (S)-3-Hydroxybutanoyl-CoA <=> Crotonoyl-CoA + H2O (R03026, EC 4.2.1.17). Catalysed by enoyl-CoA hydratase: KONIH1_13515; 3-hydroxyacyl-CoA dehydrogenase / enoyl-CoA hydratase / 3-hydroxybutyryl-CoA epimerase: fadJ; 3-hydroxyacyl-CoA dehydrogenase / enoyl-CoA hydratase / 3-hydroxybutyryl-CoA epimerase / enoyl-CoA isomerase: fadB.
* (S)-3-Hydroxybutanoyl-CoA <=> Acetoacetyl-CoA. (S)-3-Hydroxybutanoyl-CoA + NAD+ <=> Acetoacetyl-CoA + NADH + H+ (R01975, EC 1.1.1.35). Catalysed by 3-hydroxyacyl-CoA dehydrogenase / enoyl-CoA hydratase / 3-hydroxybutyryl-CoA epimerase: fadJ; 3-hydroxyacyl-CoA dehydrogenase / enoyl-CoA hydratase / 3-hydroxybutyryl-CoA epimerase / enoyl-CoA isomerase: fadB.
* Acetoacetyl-CoA <=> Acetyl-CoA. 2 Acetyl-CoA <=> CoA + Acetoacetyl-CoA (R00238, EC 2.3.1.16, 2.3.1.9). Catalysed by acetyl-CoA C-acetyltransferase: KONIH1_24240, KONIH1_24460; acetyl-CoA acyltransferase: fadA, fadI.
* 2-Hydroxymuconate <=> gamma-Oxalocrotonate (R03966, EC 5.3.2.6). Catalysed by 4-oxalocrotonate tautomerase: KONIH1_13990, KONIH1_14845.
* 2-Hydroxy-5-methyl-cis,cis-muconate <=> 2-Oxo-5-methyl-cis-muconate (R05389, EC 5.3.2.6). Catalysed by 4-oxalocrotonate tautomerase: KONIH1_13990, KONIH1_14845.
* L-Lysine <=> D-Lysine (R00460, EC 5.1.1.10). Catalysed by amino-acid racemase: KONIH1_24165.
* 2-Oxoadipate <=> (R)-2-Hydroxyglutarate. 2-Oxoadipate + Oxygen <=> (R)-2-Hydroxyglutarate + CO2 (R13011, EC 1.13.11.93). Catalysed by 2-oxoadipate dioxygenase/decarboxylase: KONIH1_13690.
* (R)-2-Hydroxyglutarate <=> 2-Oxoglutarate (R13036, EC 1.1.-.-). Catalysed by (R)-2-hydroxyglutarate dehydrogenase: KONIH1_16880.
* Glycine <=> L-Serine. 5,10-Methylenetetrahydrofolate + Glycine + H2O <=> Tetrahydrofolate + L-Serine (R00945, EC 2.1.2.1). Catalysed by glycine hydroxymethyltransferase: KONIH1_21665.
* Hydroxypyruvate <=> D-Glycerate. D-Glycerate + NAD+ <=> Hydroxypyruvate + NADH + H+ (R01388, EC 1.1.1.81). Catalysed by glyoxylate/hydroxypyruvate/2-ketogluconate reductase: KONIH1_28090; glyoxylate/hydroxypyruvate reductase: ghrA (KONIH1_11115), KONIH1_22570.
* D-Glycerate <=> 2-Phospho-D-glycerate. D-Glycerate + ATP <=> 2-Phospho-D-glycerate + ADP (R08572, EC 2.7.1.165). Catalysed by glycerate 2-kinase: KONIH1_23590, KONIH1_24480, KONIH1_25980.
* 2-Phospho-D-glycerate <=> Phosphoenolpyruvate. 2-Phospho-D-glycerate <=> Phosphoenolpyruvate + H2O (R00658, EC 4.2.1.11). Catalysed by enolase 1/2/3: eno (KONIH1_23560).
* p-Tolualdehyde <=> Toluate. p-Tolualdehyde + NADP+ + H2O <=> Toluate + NADPH + H+ (R05289, EC 1.2.1.28). Catalysed by benzaldehyde dehydrogenase (NAD): KONIH1_13855.
* 2-Methylbenzaldehyde <=> o-Toluate. 2-Methylbenzaldehyde + NADP+ + H2O <=> o-Toluate + NADPH + H+ (R05663, EC 1.2.1.28). Catalysed by benzaldehyde dehydrogenase (NAD): KONIH1_13855.
* 3-Methylbenzaldehyde <=> m-Methylbenzoate. 3-Methylbenzaldehyde + NADP+ + H2O <=> m-Methylbenzoate + NADPH + H+ (R05664, EC 1.2.1.28). Catalysed by benzaldehyde dehydrogenase (NAD): KONIH1_13855.
* Acetate <=> Acetyl-CoA. ATP + Acetate + CoA <=> AMP + Diphosphate + Acetyl-CoA (R00235, EC 6.2.1.1). Catalysed by acetyl-CoA synthetase: KONIH1_02075.
* CO2 <=> Formate. CO2 + Hydrogen <=> Formate (R12754, EC 1.17.98.5). Catalysed by formate dehydrogenase (hydrogenase) / hydrogen-dependent carbon dioxide reductase: KONIH1_02090, KONIH1_02095, KONIH1_16580, KONIH1_17360, KONIH1_17365.
* 10-Formyltetrahydrofolate <=> 5,10-Methenyltetrahydrofolate. 5,10-Methenyltetrahydrofolate + H2O <=> 10-Formyltetrahydrofolate + H+ (R01655, EC 3.5.4.9). Catalysed by methylenetetrahydrofolate dehydrogenase (NADP+) / methenyltetrahydrofolate cyclohydrolase: KONIH1_07165.
* 5,10-Methenyltetrahydrofolate <=> 5,10-Methylenetetrahydrofolate. 5,10-Methylenetetrahydrofolate + NADP+ <=> 5,10-Methenyltetrahydrofolate + NADPH (R01220, EC 1.5.1.5). Catalysed by methylenetetrahydrofolate dehydrogenase (NADP+) / methenyltetrahydrofolate cyclohydrolase: KONIH1_07165.
* 5,10-Methylenetetrahydrofolate <=> 5-Methyltetrahydrofolate. 5-Methyltetrahydrofolate + NAD+ <=> 5,10-Methylenetetrahydrofolate + NADH + H+ (R07168, EC 1.5.1.54). Catalysed by methylenetetrahydrofolate reductase (NADH): metF (KONIH1_00740).
* (2R)-3-Sulfolactate <=> 3-Sulfopyruvate. (2R)-3-Sulfolactate + NAD+ <=> 3-Sulfopyruvate + NADH + H+ (R07136, EC 1.1.1.37). Catalysed by malate dehydrogenase: KONIH1_26500.
* D-Galactonate <=> 2-Dehydro-3-deoxy-D-galactonate. D-Galactonate <=> 2-Dehydro-3-deoxy-D-galactonate + H2O (R03033, EC 4.2.1.6). Catalysed by galactonate dehydratase: KONIH1_29120.
* 3-Oxopropanoate <=> Acetyl-CoA. 3-Oxopropanoate + CoA + NAD+ <=> Acetyl-CoA + CO2 + NADH + H+ (R00705, EC 1.2.1.18, 1.2.1.27). Catalysed by malonate-semialdehyde dehydrogenase (acetylating) / methylmalonate-semialdehyde dehydrogenase: KONIH1_02780, KONIH1_03005.
* 3-Oxopropanoate <=> Acetyl-CoA. 3-Oxopropanoate + CoA + NADP+ <=> Acetyl-CoA + CO2 + NADPH + H+ (R00706, EC 1.2.1.18). Catalysed by malonate-semialdehyde dehydrogenase (acetylating) / methylmalonate-semialdehyde dehydrogenase: KONIH1_02780, KONIH1_03005.
* Glycerone <=> Glycerone phosphate. ATP + Glycerone <=> ADP + Glycerone phosphate (R01011, EC 2.7.1.29). Catalysed by triose/dihydroxyacetone kinase / FAD-AMP lyase (cyclizing): KONIH1_05860, KONIH1_25735.
* D-Fructose 6-phosphate <=> D-Fructose 1,6-bisphosphate. ATP + D-Fructose 6-phosphate <=> ADP + D-Fructose 1,6-bisphosphate (R00756, EC 2.7.1.11). Catalysed by 6-phosphofructokinase 1: KONIH1_00150, KONIH1_00660; 6-phosphofructokinase 2: KONIH1_16985.
* 6-Phospho-D-gluconate <=> 2-Dehydro-3-deoxy-6-phospho-D-gluconate. 6-Phospho-D-gluconate <=> 2-Dehydro-3-deoxy-6-phospho-D-gluconate + H2O (R02036, EC 4.2.1.12). Catalysed by phosphogluconate dehydratase: KONIH1_18135.
* Oxaloacetate <=> Phosphoenolpyruvate. ATP + Oxaloacetate <=> ADP + Phosphoenolpyruvate + CO2 (R00341, EC 4.1.1.49). Catalysed by phosphoenolpyruvate carboxykinase (ATP): KONIH1_17410, KONIH1_27190.
* (S)-Malate <=> Pyruvate + CO2. (S)-Malate + NADP+ <=> Pyruvate + CO2 + NADPH + H+ (R00216, EC 1.1.1.40). Catalysed by malate dehydrogenase (oxaloacetate-decarboxylating)(NADP+): KONIH1_21265.
* 2-Oxo-2,3-dihydrofuran-5-acetate <=> 3-Oxoadipate. 2-Oxo-2,3-dihydrofuran-5-acetate + H2O <=> 3-Oxoadipate (R02991, EC 3.1.1.24). Catalysed by 3-oxoadipate enol-lactonase: KONIH1_15790.
* Benzaldehyde <=> Benzoate. Benzaldehyde + NAD+ + H2O <=> Benzoate + NADH + H+ (R01419, EC 1.2.1.28). Catalysed by benzaldehyde dehydrogenase (NAD): KONIH1_13855.
* Nitrate <=> Nitrite. Nitrate + Hydroquinone <=> Nitrite + Quinone + H2O (R09497, EC 1.7.5.1). Catalysed by nitrate reductase / nitrite oxidoreductase, alpha subunit: narZ; nitrate reductase / nitrite oxidoreductase, beta subunit: narH; nitrate reductase gamma subunit: narI.
* Acetaldehyde <=> Acetate. Acetaldehyde + NADP+ + H2O <=> Acetate + NADPH + H+ (R00711, EC 1.2.1.-). Catalysed by aldehyde dehydrogenase: KONIH1_22665.
* Acetylene <=> Ethylene. Acetylene + Reduced ferredoxin + 2 H+ + ATP + H2O <=> Ethylene + Oxidized ferredoxin + ADP + Orthophosphate (R05496, EC 1.18.6.1). Catalysed by nitrogenase molybdenum-iron protein alpha chain: KONIH1_19250; nitrogenase iron protein NifH: nifH (KONIH1_19245); nitrogenase molybdenum-iron protein beta chain: KONIH1_19255.
* Ethylene glycol <=> Glycolaldehyde. Ethylene glycol + NAD+ <=> Glycolaldehyde + NADH + H+ (R01781, EC 1.1.1.77). Catalysed by lactaldehyde reductase: KONIH1_23190.
* Glycolaldehyde <=> Glycolate. Glycolaldehyde + NAD+ + H2O <=> Glycolate + NADH + H+ (R01333, EC 1.2.1.21). Catalysed by lactaldehyde dehydrogenase / glycolaldehyde dehydrogenase: KONIH1_13605.
* Glycolate <=> Glyoxylate. Glycolate + NADP+ <=> Glyoxylate + NADPH + H+ (R00465, EC 1.1.1.79). Catalysed by glyoxylate/hydroxypyruvate/2-ketogluconate reductase: KONIH1_28090; glyoxylate/hydroxypyruvate reductase: ghrA, KONIH1_22570.
* Succinate + 2-Hydroxy-2,4-pentadienoate <=> 2-Hydroxy-6-oxonona-2,4-diene-1,9-dioate. 2-Hydroxy-2,4-pentadienoate + Succinate <=> 2-Hydroxy-6-oxonona-2,4-diene-1,9-dioate + H2O (R02603, EC 3.7.1.14). Catalysed by 2-hydroxy-6-oxonona-2,4-dienedioate hydrolase: KONIH1_16720.
* (S)-Malate <=> Glyoxylate. (S)-Malate + CoA <=> Acetyl-CoA + H2O + Glyoxylate (R00472, EC 2.3.3.9). Catalysed by malate synthase: KONIH1_01580.
* Pyruvate <=> Phosphoenolpyruvate. ATP + Pyruvate <=> ADP + Phosphoenolpyruvate (R00200, EC 2.7.1.40). Catalysed by pyruvate kinase: KONIH1_16785, KONIH1_18150.
* Phosphonoacetaldehyde <=> Acetaldehyde. Phosphonoacetaldehyde + H2O <=> Acetaldehyde + Orthophosphate (R00747, EC 3.11.1.1). Catalysed by phosphonoacetaldehyde hydrolase: KONIH1_28970.
* Pyruvate <=> Acetyl-CoA. Pyruvate + CoA + NAD+ <=> Acetyl-CoA + CO2 + NADH + H+ (R00209, EC 1.2.1.104). Catalysed by pyruvate dehydrogenase E1 component: aceE (KONIH1_04780); dihydrolipoyl dehydrogenase: KONIH1_04790, KONIH1_14540; pyruvate dehydrogenase E2 component (dihydrolipoyllysine-residue acetyltransferase): aceF (KONIH1_04785), KONIH1_14545.
* Pyruvate <=> Acetyl-CoA. Acetyl-CoA + Formate <=> CoA + Pyruvate (R00212, EC 2.3.1.54). Catalysed by formate C-acetyltransferase: KONIH1_10045.
* Pyruvate + Succinate semialdehyde <=> 2,4-Dihydroxyhept-2-enedioate. Succinate semialdehyde + Pyruvate <=> 2,4-Dihydroxyhept-2-enedioate (R01647, EC 4.1.2.52). Catalysed by 4-hydroxy-2-oxoheptanedioate aldolase: KONIH1_03755.
* Succinate semialdehyde <=> Succinate. Succinate semialdehyde + NAD+ + H2O <=> Succinate + NADH + H+ (R00713, EC 1.2.1.16, 1.2.1.24). Catalysed by succinate-semialdehyde dehydrogenase / glutarate-semialdehyde dehydrogenase: KONIH1_03705, gabD; succinate-semialdehyde dehydrogenase: KONIH1_15305.
* Succinate semialdehyde <=> Succinate. Succinate semialdehyde + NADP+ + H2O <=> Succinate + NADPH + H+ (R00714, EC 1.2.1.16, 1.2.1.79). Catalysed by succinate-semialdehyde dehydrogenase / glutarate-semialdehyde dehydrogenase: KONIH1_03705, gabD; succinate-semialdehyde dehydrogenase: KONIH1_15305.
* (S)-3-Hydroxybutanoyl-CoA <=> Acetoacetyl-CoA. (S)-3-Hydroxybutanoyl-CoA + NADP+ <=> Acetoacetyl-CoA + NADPH + H+ (R01976, EC 1.1.1.157). Catalysed by 3-hydroxybutyryl-CoA dehydrogenase: KONIH1_13525.
* L-Glutamate <=> L-Glutamine. 2 L-Glutamate + NADP+ <=> L-Glutamine + 2-Oxoglutarate + NADPH + H+ (R00114, EC 1.4.1.13). Catalysed by glutamate synthase (NADPH) large chain: gltB; glutamate synthase (NADPH) small chain: KONIH1_26380.
* L-Glutamate <=> 2-Oxoglutarate. L-Glutamate + NAD+ + H2O <=> 2-Oxoglutarate + Ammonia + NADH + H+ (R00243, EC 1.4.1.3). Catalysed by glutamate dehydrogenase (NAD(P)+): KONIH1_13595.
* 2-Oxoglutarate <=> Succinyl-CoA. 2-Oxoglutarate + CoA + NAD+ <=> Succinyl-CoA + CO2 + NADH + H+ (R08549, EC 1.2.1.105). Catalysed by 2-oxoglutarate dehydrogenase E1 component: KONIH1_08570; dihydrolipoyl dehydrogenase: KONIH1_04790, KONIH1_14540; 2-oxoglutarate dehydrogenase E2 component (dihydrolipoamide succinyltransferase): KONIH1_08575.
* 4-Aminobutanoate <=> Succinate semialdehyde. 4-Aminobutanoate + 2-Oxoglutarate <=> Succinate semialdehyde + L-Glutamate (R01648, EC 2.6.1.19). Catalysed by 4-aminobutyrate aminotransferase: KONIH1_27400.
* L-Glutamate <=> L-Glutamyl-tRNA(Glu). tRNA(Glu) + L-Glutamate + ATP <=> L-Glutamyl-tRNA(Glu) + Diphosphate + AMP (R05578, EC 6.1.1.17). Catalysed by glutamyl-tRNA synthetase: gltX (KONIH1_21005).
* L-Glutamyl-tRNA(Glu) <=> (S)-4-Amino-5-oxopentanoate. L-Glutamyl-tRNA(Glu) + NADPH + H+ <=> (S)-4-Amino-5-oxopentanoate + tRNA(Glu) + NADP+ (R04109, EC 1.2.1.70). Catalysed by glutamyl-tRNA reductase: hemA (KONIH1_17235).
* (S)-4-Amino-5-oxopentanoate <=> 5-Aminolevulinate. 5-Aminolevulinate <=> (S)-4-Amino-5-oxopentanoate (R02272, EC 5.4.3.8). Catalysed by glutamate-1-semialdehyde 2,1-aminomutase: KONIH1_05105.
* 5-Aminolevulinate <=> Porphobilinogen. 2 5-Aminolevulinate <=> Porphobilinogen + 2 H2O (R00036, EC 4.2.1.24). Catalysed by porphobilinogen synthase: KONIH1_06270.
* Porphobilinogen <=> Hydroxymethylbilane. 4 Porphobilinogen + H2O <=> Hydroxymethylbilane + 4 Ammonia (R00084, EC 2.5.1.61). Catalysed by hydroxymethylbilane synthase: hemC (KONIH1_01095).
* Hydroxymethylbilane <=> Uroporphyrinogen III. Hydroxymethylbilane <=> Uroporphyrinogen III + H2O (R03165, EC 4.2.1.75). Catalysed by uroporphyrinogen-III synthase: hemD (KONIH1_01090).
* Uroporphyrinogen III <=> Precorrin 2. 2 S-Adenosyl-L-methionine + Uroporphyrinogen III <=> 2 S-Adenosyl-L-homocysteine + Precorrin 2 (R03194, EC 2.1.1.107). Catalysed by uroporphyrin-III C-methyltransferase / precorrin-2 dehydrogenase / sirohydrochlorin ferrochelatase: KONIH1_23485, cysG (KONIH1_27095); uroporphyrin-III C-methyltransferase: KONIH1_01085.
* Precorrin 2 <=> Sirohydrochlorin. Precorrin 2 + NAD+ <=> Sirohydrochlorin + NADH + H+ (R03947, EC 1.3.1.76). Catalysed by uroporphyrin-III C-methyltransferase / precorrin-2 dehydrogenase / sirohydrochlorin ferrochelatase: KONIH1_23485, cysG.
* Isocitrate <=> Glyoxylate. Isocitrate <=> Succinate + Glyoxylate (R00479, EC 4.1.3.1). Catalysed by isocitrate/methylisocitrate lyase: KONIH1_01585.
* 3-Phospho-D-glycerate <=> 3-Phosphonooxypyruvate. 3-Phospho-D-glycerate + NAD+ <=> 3-Phosphonooxypyruvate + NADH + H+ (R01513, EC 1.1.1.95). Catalysed by D-3-phosphoglycerate dehydrogenase / 2-oxoglutarate reductase: KONIH1_08015, KONIH1_15040, KONIH1_24860, KONIH1_27675.
* Glycerone phosphate <=> Methylglyoxal. Glycerone phosphate <=> Methylglyoxal + Orthophosphate (R01016, EC 4.2.3.3). Catalysed by methylglyoxal synthase: mgsA (KONIH1_10310).
* D-Ribose 5-phosphate <=> 5-Phospho-alpha-D-ribose 1-diphosphate. ATP + D-Ribose 5-phosphate <=> AMP + 5-Phospho-alpha-D-ribose 1-diphosphate (R01049, EC 2.7.6.1). Catalysed by ribose-phosphate pyrophosphokinase: KONIH1_17250, KONIH1_27005.
* Glutaconyl-1-CoA <=> Crotonoyl-CoA. Glutaconyl-1-CoA <=> Crotonoyl-CoA + CO2 (R03028, EC 1.3.8.6, 7.2.4.5). Catalysed by carboxybiotin decarboxylase: KONIH1_04340, KONIH1_26460.
* L-Serine <=> O-Acetyl-L-serine. L-Serine + Acetyl-CoA <=> O-Acetyl-L-serine + CoA (R00586, EC 2.3.1.30). Catalysed by serine O-acetyltransferase: KONIH1_12475, cysE (KONIH1_28335).
* Hydrogen sulfide + O-Acetyl-L-serine <=> Acetate + L-Cysteine. O-Acetyl-L-serine + Hydrogen sulfide <=> L-Cysteine + Acetate (R00897, EC 2.5.1.47). Catalysed by cysteine synthase: KONIH1_06745, KONIH1_21075.
* L-Serine <=> 5,10-Methylenetetrahydromethanopterin. L-Serine + 5,6,7,8-Tetrahydromethanopterin <=> 5,10-Methylenetetrahydromethanopterin + Glycine + H2O (R09099, EC 2.1.2.1). Catalysed by glycine hydroxymethyltransferase: KONIH1_21665.
* 2-Phospho-D-glycerate <=> 3-Phospho-D-glycerate (R01518, EC 5.4.2.11, 5.4.2.12). Catalysed by 2,3-bisphosphoglycerate-dependent phosphoglycerate mutase: gpmA (KONIH1_08785); 2,3-bisphosphoglycerate-independent phosphoglycerate mutase: KONIH1_28360; 2,3-bisphosphoglycerate-dependent phosphoglycerate mutase: KONIH1_04110.
* alpha-D-Glucose 6-phosphate <=> beta-D-Fructose 6-phosphate (R02740, EC 5.3.1.9). Catalysed by glucose-6-phosphate isomerase: pgi.
* 4-Maleylacetoacetate <=> 4-Fumarylacetoacetate (R03181, EC 5.2.1.2). Catalysed by maleylacetoacetate isomerase: KONIH1_19975.
* 2,5-Dihydroxybenzoate <=> Maleylpyruvate. 2,5-Dihydroxybenzoate + Oxygen <=> Maleylpyruvate (R02656, EC 1.13.11.4). Catalysed by gentisate 1,2-dioxygenase: KONIH1_19985.
* 3-Fumarylpyruvate <=> Fumarate + Pyruvate. 3-Fumarylpyruvate + H2O <=> Fumarate + Pyruvate (R01085, EC 3.7.1.20). Catalysed by fumarylpyruvate hydrolase: KONIH1_19980.
* 4-Hydroxybenzoate <=> Phenol. 4-Hydroxybenzoate <=> Phenol + CO2 (R01238, EC 4.1.1.61). Catalysed by vanillate/4-hydroxybenzoate decarboxylase subunit C: KONIH1_23395; flavin prenyltransferase: KONIH1_20755, KONIH1_23400, KONIH1_24690; vanillate/4-hydroxybenzoate decarboxylase subunit D: KONIH1_23390.
* 3,4-Dihydroxybenzoate <=> 3-Carboxy-cis,cis-muconate. 3,4-Dihydroxybenzoate + Oxygen <=> 3-Carboxy-cis,cis-muconate (R01631, EC 1.13.11.3). Catalysed by protocatechuate 3,4-dioxygenase, alpha subunit: KONIH1_13680; protocatechuate 3,4-dioxygenase, beta subunit: KONIH1_13685.
* Formate <=> CO2. Formate + NAD+ <=> H+ + CO2 + NADH (R00519, EC 1.17.1.9). Catalysed by formate dehydrogenase major subunit: KONIH1_00090, KONIH1_00095; formate dehydrogenase iron-sulfur subunit: KONIH1_00085; formate dehydrogenase subunit gamma: KONIH1_00080.
* 4-Hydroxybenzoate <=> 3,4-Dihydroxybenzoate. 4-Hydroxybenzoate + Oxygen + NADPH + H+ <=> 3,4-Dihydroxybenzoate + NADP+ + H2O (R01298, EC 1.14.13.2). Catalysed by p-hydroxybenzoate 3-monooxygenase: KONIH1_03930.
* 3-Hydroxybenzoate <=> 2,5-Dihydroxybenzoate. 3-Hydroxybenzoate + Oxygen + NADH + H+ <=> 2,5-Dihydroxybenzoate + NAD+ + H2O (R02589, EC 1.14.13.24). Catalysed by 3-hydroxybenzoate 6-monooxygenase: KONIH1_19970.
* Formaldehyde <=> Formate. Formaldehyde + NAD+ + H2O <=> Formate + NADH + H+ (R00604, EC 1.2.1.46). Catalysed by glutathione-independent formaldehyde dehydrogenase: KONIH1_25370.
* S-(Hydroxymethyl)glutathione <=> S-Formylglutathione. S-(Hydroxymethyl)glutathione + NAD+ <=> S-Formylglutathione + NADH + H+ (R06983, EC 1.1.1.284). Catalysed by S-(hydroxymethyl)glutathione dehydrogenase / alcohol dehydrogenase: KONIH1_13660, KONIH1_25315, KONIH1_31560, KONIH1_32280.
* S-Formylglutathione <=> Formate. S-Formylglutathione + H2O <=> Formate + Glutathione (R00527, EC 3.1.2.12). Catalysed by S-formylglutathione hydrolase: KONIH1_20050, KONIH1_25325, KONIH1_31570, KONIH1_32290.
* 3-Hydroxybenzaldehyde <=> 3-Hydroxybenzoate. 3-Hydroxybenzaldehyde + NAD+ + H2O <=> 3-Hydroxybenzoate + NADH + H+ (R07667, EC 1.2.1.28). Catalysed by benzaldehyde dehydrogenase (NAD): KONIH1_13855.
* 4-Hydroxybenzaldehyde <=> 4-Hydroxybenzoate. 4-Hydroxybenzaldehyde + NAD+ + H2O <=> 4-Hydroxybenzoate + NADH + H+ (R01293, EC 1.2.1.28). Catalysed by benzaldehyde dehydrogenase (NAD): KONIH1_13855.
* D-Gluconic acid <=> 6-Phospho-D-gluconate. ATP + D-Gluconic acid <=> ADP + 6-Phospho-D-gluconate (R01737, EC 2.7.1.12). Catalysed by gluconokinase: gntK (KONIH1_27270).
* D-Gluconic acid <=> 2-Keto-D-gluconic acid. D-Gluconic acid + NADP+ <=> 2-Keto-D-gluconic acid + NADPH + H+ (R01739, EC 1.1.1.215). Catalysed by glyoxylate/hydroxypyruvate/2-ketogluconate reductase: KONIH1_28090.
* 2-Dehydro-3-deoxy-D-gluconate <=> (4S)-4,6-Dihydroxy-2,5-dioxohexanoate. 2-Dehydro-3-deoxy-D-gluconate + NAD+ <=> (4S)-4,6-Dihydroxy-2,5-dioxohexanoate + NADH + H+ (R01542, EC 1.1.1.127). Catalysed by 2-dehydro-3-deoxy-D-gluconate 5-dehydrogenase: KONIH1_12040, KONIH1_24225.
* L-Aspartate 4-semialdehyde <=> (2S,4S)-4-Hydroxy-2,3,4,5-tetrahydrodipicolinate. L-Aspartate 4-semialdehyde + Pyruvate <=> (2S,4S)-4-Hydroxy-2,3,4,5-tetrahydrodipicolinate + H2O (R10147, EC 4.3.3.7). Catalysed by 4-hydroxy-tetrahydrodipicolinate synthase: KONIH1_05700, KONIH1_10470, KONIH1_18450, KONIH1_21335.
* L-2,4-Diaminobutanoate <=> 1,3-Diaminopropane. L-2,4-Diaminobutanoate <=> 1,3-Diaminopropane + CO2 (R07650, EC 4.1.1.86). Catalysed by L-2,4-diaminobutyrate decarboxylase: KONIH1_14405.
* 2-Oxohept-3-enedioate <=> 2,4-Dihydroxyhept-2-enedioate. 2-Oxohept-3-enedioate + H2O <=> 2,4-Dihydroxyhept-2-enedioate (R04132, EC 4.2.1.-). Catalysed by 2-oxo-hept-3-ene-1,7-dioate hydratase: KONIH1_03760.
* 3-Hydroxypimeloyl-CoA <=> 3-Oxopimeloyl-CoA. 3-Hydroxypimeloyl-CoA + NAD+ <=> 3-Oxopimeloyl-CoA + NADH + H+ (R05305, EC 1.1.1.35). Catalysed by 3-hydroxyacyl-CoA dehydrogenase / enoyl-CoA hydratase / 3-hydroxybutyryl-CoA epimerase: fadJ; 3-hydroxyacyl-CoA dehydrogenase / enoyl-CoA hydratase / 3-hydroxybutyryl-CoA epimerase / enoyl-CoA isomerase: fadB.
* 3-Oxopimeloyl-CoA <=> Glutaryl-CoA. 3-Oxopimeloyl-CoA + CoA <=> Glutaryl-CoA + Acetyl-CoA (R05586, EC 2.3.1.16). Catalysed by acetyl-CoA acyltransferase: fadA, fadI.
* 5-Hydroxyisourate <=> 5-Hydroxy-2-oxo-4-ureido-2,5-dihydro-1H-imidazole-5-carboxylate. 5-Hydroxyisourate + H2O <=> 5-Hydroxy-2-oxo-4-ureido-2,5-dihydro-1H-imidazole-5-carboxylate (R06601, EC 3.5.2.17). Catalysed by 5-hydroxyisourate hydrolase: KONIH1_10750, KONIH1_17395.
* 5-Hydroxy-2-oxo-4-ureido-2,5-dihydro-1H-imidazole-5-carboxylate <=> (S)-Allantoin. 5-Hydroxy-2-oxo-4-ureido-2,5-dihydro-1H-imidazole-5-carboxylate <=> (S)-Allantoin + CO2 (R06604, EC 4.1.1.97). Catalysed by 2-oxo-4-hydroxy-4-carboxy-5-ureidoimidazoline decarboxylase: KONIH1_10745.
* (S)-Allantoin <=> Allantoate. (S)-Allantoin + H2O <=> Allantoate (R02425, EC 3.5.2.5). Catalysed by allantoinase: KONIH1_10775.
* Urea <=> HCO3- + Ammonia. Urea + 2 H2O <=> HCO3- + 2 Ammonia (R13420, EC 3.5.1.5). Catalysed by urease subunit alpha: ureC (KONIH1_25640); urease subunit beta: ureB (KONIH1_25635); urease subunit gamma: ureA (KONIH1_25630).
* Ammonia <=> L-Glutamine. ATP + L-Glutamate + Ammonia <=> ADP + Orthophosphate + L-Glutamine (R00253, EC 6.3.1.2). Catalysed by glutamine synthetase: glnA (KONIH1_00040).
* Allantoate <=> (S)-Ureidoglycine. Allantoate + H2O <=> (S)-Ureidoglycine + Ammonia + CO2 (R02423, EC 3.5.3.9). Catalysed by allantoate deiminase: KONIH1_10830.
* (S)-Allantoin <=> (R)(-)-Allantoin (R03925, EC 5.1.99.3). Catalysed by allantoin racemase: KONIH1_10770.
* Urate <=> 5-Hydroxyisourate. Urate + NADH + H+ + Oxygen <=> 5-Hydroxyisourate + NAD+ + H2O (R09514, EC 1.14.13.113). Catalysed by FAD-dependent urate hydroxylase: KONIH1_10735.
* Dimethyl sulfide <=> Dimethyl sulfoxide. Dimethyl sulfide + Menaquinone + H2O <=> Dimethyl sulfoxide + Menaquinol (R09501, EC 1.8.5.3). Catalysed by anaerobic dimethyl sulfoxide reductase subunit A: KONIH1_09990; anaerobic dimethyl sulfoxide reductase subunit B: KONIH1_09995, KONIH1_15605; anaerobic dimethyl sulfoxide reductase subunit C: KONIH1_10000.
* Acrylic acid <=> Acrylamide. Acrylic acid + Ammonia <=> Acrylamide + H2O (R05551, EC 3.5.1.4). Catalysed by amidase: KONIH1_03570, KONIH1_07665, KONIH1_14595.
* Acrylamide <=> Acrylonitrile. Acrylamide <=> Acrylonitrile + H2O (R05379, EC 4.2.1.84). Catalysed by nitrile hydratase subunit alpha: KONIH1_14590; nitrile hydratase subunit beta: KONIH1_14585.
* 3'-Phosphoadenylyl sulfate <=> Adenylyl sulfate. 3'-Phosphoadenylyl sulfate + H2O <=> Adenylyl sulfate + Orthophosphate (R00508, EC 3.1.3.7). Catalysed by 3'(2'), 5'-bisphosphate nucleotidase: KONIH1_02675.
* O-Succinyl-L-homoserine + Hydrogen sulfide <=> L-Homocysteine + Succinate (R01288, EC 2.5.1.48). Catalysed by cystathionine gamma-synthase: KONIH1_00720.
* 3-Oxoadipate <=> 3-Oxoadipyl-CoA. Succinyl-CoA + 3-Oxoadipate <=> Succinate + 3-Oxoadipyl-CoA (R02990, EC 2.8.3.6). Catalysed by 3-oxoadipate CoA-transferase, alpha subunit: KONIH1_15810; 3-oxoadipate CoA-transferase, beta subunit: KONIH1_15805.
* Nitrogen <=> Ammonia. 16 ATP + Nitrogen + 8 Reduced ferredoxin + 8 H+ + 16 H2O <=> 16 Orthophosphate + 16 ADP + 8 Oxidized ferredoxin + 2 Ammonia + Hydrogen (R05185, EC 1.18.6.1). Catalysed by nitrogenase molybdenum-iron protein alpha chain: KONIH1_19250; nitrogenase iron protein NifH: nifH; nitrogenase molybdenum-iron protein beta chain: KONIH1_19255.
* Thiosulfate <=> Sulfite. Thiosulfate + Cyanide ion <=> Sulfite + Thiocyanate (R01931, EC 2.8.1.1). Catalysed by thiosulfate/3-mercaptopyruvate sulfurtransferase: sseA (KONIH1_21555); thiosulfate sulfurtransferase: glpE (KONIH1_27225); thiosulfate sulfurtransferase: KONIH1_12345.
* Thiosulfate <=> Tetrathionate. Tetrathionate + 2 e- <=> 2 Thiosulfate (R10150). Catalysed by tetrathionate reductase subunit A: KONIH1_14820; tetrathionate reductase subunit B: KONIH1_14810; tetrathionate reductase subunit C: KONIH1_14815.
* Carbamoyl phosphate <=> Ammonia + CO2. ATP + Ammonia + HCO3- <=> ADP + Carbamoyl phosphate + H2O (R00150, EC 2.7.2.2). Catalysed by carbamate kinase: KONIH1_17320.
* D-Glucose 1-phosphate <=> UDP-glucose. UTP + D-Glucose 1-phosphate <=> Diphosphate + UDP-glucose (R00289, EC 2.7.7.9). Catalysed by UTP--glucose-1-phosphate uridylyltransferase: KONIH1_17080, KONIH1_19530.
